Chloroalkane and chloroalkene degradation in Bdellovibrio bacteriovorus str. Tiberius
Subsystem of Path2Models BMID000000142320, a genome-scale metabolic model of Bdellovibrio bacteriovorus str. Tiberius. It holds 2 reactions and 2 genes.
The model assigns no subsystems; reactions are grouped by the KEGG pathway of their KEGG reaction, so a group may be only a fragment of its pathway. Arrows are two-way because the pipeline did not curate directions.

- H(+) + NADH(2-) + trans-3-Chloroallyl aldehyde <-> 3-chloroprop-2-en-1-ol + NAD(+) in the intracellular. trans-3-Chloro-2-propene-1-ol:NAD+ oxidoreductase (EC 1.1.1.1), encoded by Bdt_0860 or Bdt_2744.
- H(+) + NADH(2-) + cis-3-Chloroallyl aldehyde <-> cis-3-chloroprop-2-en-1-ol + NAD(+) in the intracellular. cis-3-chloro-2-propene-1-ol:NAD+ oxidoreductase (EC 1.1.1.1), encoded by Bdt_0860 or Bdt_2744.